# De Novo Triacylglycerol Biosynthesis TG(i-20:0/i-14:0/i-22:0) (SMP0103909, PW104949)

Organism: Mus musculus
Category: Metabolic
Propagated by homology from PW041348

## Description
A triglyceride (TG, triacylglycerol, TAG, or triacylglyceride) is an ester derived from glycerol and three fatty acids. Triglycerides are the main constituents of body fat in humans and other animals, as well as vegetable fat. They are also present in the blood to enable the bidirectional transference of adipose fat and blood glucose from the liver, and are a major component of human skin oils (Wikipedia). De novo biosynthesis of triglycerides is also known as the phosphatidic acid pathway, and it is mainly associated with the liver and adipose tissue. All membrane-localized enzymes are coloured dark green in the image. First, dihydroxyacetone phosphate (or glycerone phosphate) from glycolysis is used by the cytosolic enzyme glycerol-3-phosphate dehydrogenase [NAD(+)] to synthesize sn-glycerol 3-phosphate. Second, the mitochondrial outer membrane enzyme glycerol-3-phosphate acyltransferase esterifies an acyl-group to the sn-1 position of sn-glycerol 3-phosphate to form 1-acyl-sn-glycerol 3-phosphate (lysophosphatidic acid or LPA). The next three steps are localized to the endoplasmic reticulum membrane. The enzyme 1-acyl-sn-glycerol-3-phosphate acyltransferase converts LPA into phosphatidic acid (1,2-diacyl-sn-glycerol 3-phosphate) by esterifying an acyl-group to the sn-2 position of the glycerol backbone. Next, magnesium-dependent phosphatidate phosphatase catalyzes the conversion of phosphatidic acid into diacylglycerol. Last, the enzyme diacylglycerol O-acyltransferase synthesizes triacylglycerol from diacylglycerol and a fatty acyl-CoA.

## Reactions and transport
1. NADH + Dihydroxyacetone phosphate + Hydrogen Ion => NAD + Glycerol 3-phosphate; catalyst: Glycerol-3-phosphate dehydrogenase [NAD(+)], cytoplasmic (Gpd1)
2. Isoeicosanoyl-CoA + Glycerol 3-phosphate => Coenzyme A + LPA(i-20:0/0:0); catalyst: Glycerol-3-phosphate acyltransferase 1, mitochondrial (Gpam)
3. Transport: LPA(i-20:0/0:0) [Mitochondrial Outer Membrane] => LPA(i-20:0/0:0) [Endoplasmic Reticulum Membrane]
4. LPA(i-20:0/0:0) + Isotetradecanoyl-CoA => Coenzyme A + PA(i-20:0/i-14:0); catalyst: 1-acyl-sn-glycerol-3-phosphate acyltransferase beta (Agpat2)
5. Water + PA(i-20:0/i-14:0) => Phosphate + DG(i-20:0/i-14:0/0:0); catalyst: Phosphatidate phosphatase LPIN1 (Lpin1)
6. Isodocosanoyl-CoA + DG(i-20:0/i-14:0/0:0) => Coenzyme A + TG(i-20:0/i-14:0/i-22:0); catalyst: Diacylglycerol O-acyltransferase 1 (Dgat1)

## Linked pathways
Glycolysis via Dihydroxyacetone phosphate

## Proteins
Diacylglycerol O-acyltransferase 1 (Dgat1, Q9Z2A7); Glycerol-3-phosphate acyltransferase 1, mitochondrial (Gpam, Q61586); Phosphatidate phosphatase LPIN1 (Lpin1, Q91ZP3); 1-acyl-sn-glycerol-3-phosphate acyltransferase beta (Agpat2, Q8K3K7); Glycerol-3-phosphate dehydrogenase [NAD(+)], cytoplasmic (Gpd1, P13707)

## Metabolites
Coenzyme A; DG(i-20:0/i-14:0/0:0); Dihydroxyacetone phosphate; Glycerol 3-phosphate; Hydrogen Ion; Isodocosanoyl-CoA; Isoeicosanoyl-CoA; Isotetradecanoyl-CoA; LPA(i-20:0/0:0); NAD; NADH; PA(i-20:0/i-14:0); Phosphate; TG(i-20:0/i-14:0/i-22:0); Water

## References
PMID 8944226